Sphingolipid metabolism in Lacticaseibacillus rhamnosus
Subsystem of Lactobacillus rhamnosus L34 (Tjmoutinho/Lactobacillus), a genome-scale metabolic model of Lacticaseibacillus rhamnosus. It holds 4 reactions and 3 genes.
The model file names no subsystems; reactions are grouped by the subsystem or pathway that their identifiers have in BiGG, VMH, KEGG or MetaCyc, so a group may be only a fragment of its pathway.

1. beta-D-Galactosyl-1,4-beta-D-glucosylceramide galactohydrolase, EC 3.2.1.23
   H2O + LacCer <=> Galactose + Glucocerebroside  (cytosol)
   Genes: 1390384_._3_._peg_._2497

2. beta-D-Galactosyl-1,4-beta-D-glucosylceramide galactohydrolase, EC 3.2.1.23
   H2O + LacCer <=> beta D-Galactose + Glucocerebroside  (cytosol)
   Genes: 1390384_._3_._peg_._2497

3. Sphingomyelin cholinephosphohydrolase, EC 3.1.4.12
   H2O + Sphingomyelin <=> H+ + Ceramide + Phosphocholine  (cytosol)
   Genes: 1390384_._3_._peg_._480

4. Acylneuraminyl hydrolase, EC 3.2.1.18
   Neu5Ac + Cerebroside <=> H2O + GM4  (cytosol)
   Genes: 1390384_._3_._peg_._2786

Genes: 1390384_._3_._peg_._2497, 1390384_._3_._peg_._480, 1390384_._3_._peg_._2786